newOryzae (nachonase/corOryzae): Pentose phosphate pathway
Organism: an organism or community that the file does not name
15 reactions and 25 genes.

- alpha-d-glucose 6-phosphate + nadp(+) → 6-o-phosphono-d-glucono-1,5-lactone + nadph in the cytosol. glucose-6-phosphate 1-dehydrogenase (EC 1.1.1.49), encoded by OAory_01002030. Included by getModelFromHomology
- 6-o-phosphono-d-glucono-1,5-lactone + h2o → 6-phospho-d-gluconate in the cytosol. 6-phospho-D-glucono-1,5-lactone lactonohydrolase (EC 3.1.1.31), encoded by OAory_01007270. Included by getModelFromHomology
- 6-phospho-d-gluconate + nadp(+) → co2 + d-ribulose 5-phosphate + nadph in the cytosol. 6-phospho-D-gluconate:NADP+ 2-oxidoreductase (decarboxylating) (EC 1.1.1.44, 1.1.1.351), encoded by OAory_01065380 or OAory_01110120. Included by getModelFromHomology
- d-ribulose 5-phosphate ⇌ d-xylulose 5-phosphate in the cytosol. D-ribulose-5-phosphate 3-epimerase (EC 5.1.3.1), encoded by OAory_01075460. Included by getModelFromHomology
- d-ribose 5-phosphate + d-xylulose 5-phosphate ⇌ d-glyceraldehyde 3-phosphate + sedoheptulose 7-phosphate in the cytosol. sedoheptulose-7-phosphate:D-glyceraldehyde-3-phosphate glycolaldehyde transferase (EC 2.2.1.1), encoded by OAory_01025450 or OAory_01077260 or OAory_01105810. Included by getModelFromHomology
- beta-d-fructofuranose 6-phosphate + d-erythrose 4-phosphate ⇌ d-glyceraldehyde 3-phosphate + sedoheptulose 7-phosphate in the cytosol. sedoheptulose-7-phosphate:D-glyceraldehyde-3-phosphate glyceronetransferase (EC 2.2.1.2), encoded by OAory_01097780. Included by getModelFromHomology
- d-glyceraldehyde 3-phosphate + sedoheptulose 7-phosphate → beta-d-fructofuranose 6-phosphate + d-erythrose 4-phosphate in the cytosol. sedoheptulose-7-phosphate:D-glyceraldehyde-3-phosphate glyceronetransferase (EC 2.2.1.2), encoded by OAory_01097780. Included by getModelFromHomology
- d-erythrose 4-phosphate + d-xylulose 5-phosphate ⇌ beta-d-fructofuranose 6-phosphate + d-glyceraldehyde 3-phosphate in the cytosol. transketolase (EC 2.2.1.1), encoded by OAory_01025450 or OAory_01077260 or OAory_01105810. Included by getModelFromHomology
- d-ribulose 5-phosphate ⇌ d-ribose 5-phosphate in the cytosol. D-ribose-5-phosphate aldose-ketose-isomerase (EC 5.3.1.6), encoded by OAory_01024400. Included by getModelFromHomology
- d-ribose 1-phosphate ⇌ d-ribose 5-phosphate in the cytosol. phosphoglucomutase (EC 5.4.2.2), encoded by OAory_01060200 or OAory_01091410 or OAory_01107650. Included by getModelFromHomology
- d-ribose 5-phosphate → d-ribulose 5-phosphate in the cytosol. D-ribose-5-phosphate aldose-ketose-isomerase (EC 5.3.1.6), encoded by OAory_01024400. Included by getModelFromHomology
- 6-phospho-d-gluconate + h2o ⇌ d-gluconate + phosphate in the cytosol. acid phosphatase (aphA) (EC 3.1.3.2), encoded by OAory_01023060 or OAory_01055430 or OAory_01058240 or OAory_01061870 or OAory_01073710 or OAory_01100120. Included by getModelFromHomology
- atp + d-gluconate → 6-phospho-d-gluconate + adp in the cytosol. ATP:D-gluconate 6-phosphotransferase (EC 2.7.1.12), encoded by OAory_01058050. Included by getModelFromHomology
- d-glucono-1,5-lactone + h2o → d-gluconate in the extracellular. D-glucono-1,5-lactone lactonohydrolase (EC 3.1.1.17), encoded by OAory_01018540 or OAory_01072080 or OAory_01087400. Included by getModelFromHomology
- atp + d-ribose → adp + d-ribose 5-phosphate in the cytosol. ATP:D-ribose 5-phosphotransferase (EC 2.7.1.15), encoded by OAory_01083480 or OAory_01112680. additional rxns from iNR1329 model

Genes: OAory_01002030, OAory_01007270, OAory_01065380, OAory_01110120, OAory_01075460, OAory_01024400, OAory_01025450, OAory_01077260, OAory_01105810, OAory_01097780, OAory_01058050, OAory_01060200, OAory_01091410, OAory_01107650, OAory_01023060, OAory_01055430, OAory_01058240, OAory_01061870, OAory_01073710, OAory_01100120, OAory_01018540, OAory_01072080, OAory_01087400, OAory_01083480, OAory_01112680